Glycolysis / Gluconeogenesis in Haemophilus influenzae
Subsystem of 727.972 (emmamglass/PATHGENN), a genome-scale metabolic model of Haemophilus influenzae. It holds 26 reactions and 29 genes.
The model file names no subsystems; reactions are grouped by the subsystem or pathway that their identifiers have in BiGG, VMH, KEGG or MetaCyc, so a group may be only a fragment of its pathway.
The model names genes by KEGG entries, such as hie:R2846_1518. These are probably homologs, not this organism's own genes.

1. ATP:oxaloacetate carboxy-lyase (transphosphorylating), EC 4.1.1.49
   ATP + Oxaloacetate <-> Phosphoenolpyruvate + ADP + CO2  (cytosol)
   Genes: hie:R2846_1518

2. ATP:pyruvate 2-O-phosphotransferase, EC 2.7.1.40
   ADP + Phosphoenolpyruvate + H+ <-> ATP + Pyruvate  (cytosol)
   Genes: hih:NF38_07660

3. pyruvate dehydrogenase E1 component alpha subunit, EC 1.2.4.1, 2.2.1.6, 4.1.1.1
   Pyruvate + TPP + H+ -> CO2 + 2-Hydroxyethyl-ThPP  (cytosol)
   Genes: hin:HI1585 or hin:HI1233 or haeg:NCTC8502_00320 or hin:HI1584

4. 2-(alpha-Hydroxyethyl)thiamine diphosphate:lipoamide, EC 1.2.4.1
   Lipoamide + 2-Hydroxyethyl-ThPP <-> TPP + S-Acetyldihydrolipoamide  (cytosol)
   Genes: hin:HI1233

5. DIHYDLIPACETRANS-RXN, EC 2.3.1.12
   Dihydrolipoamide + Acetyl-CoA <-> S-Acetyldihydrolipoamide + CoA  (cytosol)
   Genes: hiw:NTHI477_00420

6. pyruvate synthase, EC 1.2.7.-, 1.2.7.1
   CoA + Pyruvate + 2 Oxidizedferredoxin <-> CO2 + Acetyl-CoA + H+ + 2 Reducedferredoxin  (cytosol)
   Genes: mol:YLM1_0215 or mpz:Marpi_1565 or carg:RSJ17_19510

7. 14-3-2-protein, EC 4.2.1.11
   2-Phospho-D-glycerate <-> H2O + Phosphoenolpyruvate  (cytosol)
   Genes: hiz:R2866_1450

8. Aldose 1-epimerase, EC 5.1.3.3
   D-Glucose <-> beta-D-Glucose  (cytosol)
   Genes: hil:HICON_05860

9. Glucokinase, EC 2.7.1.1, 2.7.1.2
   ATP + beta-D-Glucose <-> ADP + H+ + beta-D-Glucose 6-phosphate  (cytosol)
   Genes: jas:FJQ89_01375

10. Glucose-6-Phosphate Isomerase, EC 5.1.3.15, 5.3.1.9
   D-glucose-6-phosphate <-> beta-D-Glucose 6-phosphate  (cytosol)
   Genes: hit:NTHI1475 or hip:CGSHiEE_05025 or hiu:HIB_14820

11. Glucose-6-Phosphate Isomerase, EC 5.3.1.9
   beta-D-Glucose 6-phosphate <-> D-fructose-6-phosphate  (cytosol)
   Genes: hit:NTHI1475

12. Phosphoglucomutase, EC 5.4.2.2, 5.4.2.5
   Glucose-1-phosphate <-> D-glucose-6-phosphate  (cytosol)
   Genes: salx:SALLE_v1c03860

13. Protein-N(pai)-phosphohistidine:sugar N(pai)-phosphotransferase, EC 2.7.1.69
   Protein N-pros-phosphohistidine + ALPHA-D-GLUCOSE <-> Protein histidine + 6-O-phosphonato-alpha-D-glucopyranose  (cytosol)
   Genes: hiq:CGSHiGG_02305

14. Protein-N(pai)-phosphohistidine:sugar N(pai)-phosphotransferase, EC 2.7.1.69
   Salicin + Protein N-pros-phosphohistidine <-> Salicin-6P + Protein histidine  (cytosol)
   Genes: hiq:CGSHiGG_02305

15. Protein-N(pai)-phosphohistidine:sugar N(pai)-phosphotransferase, EC 2.7.1.69
   Ursin + Protein N-pros-phosphohistidine <-> Arbutin-6P + Protein histidine  (cytosol)
   Genes: hiq:CGSHiGG_02305

16. RXN-6182, EC 5.3.1.9
   6-O-phosphonato-alpha-D-glucopyranose <-> 6-O-phosphonato-beta-D-fructofuranose  (cytosol)
   Genes: hit:NTHI1475

17. D-fructose 1,6-diphosphatase, EC 3.1.3.11
   1,6-di-O-phosphonato-beta-D-fructofuranose + H2O <-> Phosphate + 6-O-phosphonato-beta-D-fructofuranose  (cytosol)
   Genes: hik:HifGL_000295 or hin:HI1645

18. 6-phosphofructokinase, EC 2.7.1.11
   ATP + 6-O-phosphonato-beta-D-fructofuranose <-> ADP + H+ + 1,6-di-O-phosphonato-beta-D-fructofuranose  (cytosol)
   Genes: hin:HI0982

19. 1,6-Diphosphofructose aldolase, EC 4.1.2.13
   1,6-di-O-phosphonato-beta-D-fructofuranose <-> Glycerone-phosphate + Glyceraldehyde3-phosphate  (cytosol)
   Genes: hip:CGSHiEE_00370

20. Triosephosphate Isomerase, EC 5.3.1.1
   Glyceraldehyde3-phosphate <-> Glycerone-phosphate  (cytosol)
   Genes: hit:NTHI0800

21. 3-phosphoglyceraldehyde dehydrogenase, EC 1.2.1.12, 1.2.1.59
   NAD + Phosphate + Glyceraldehyde3-phosphate <-> 1,3-Bisphospho-D-glycerate + NADH + H+  (cytosol)
   Genes: hik:HifGL_001424

22. 3-PGK, EC 2.7.2.3
   ATP + 3-Phosphoglycerate <-> ADP + 1,3-Bisphospho-D-glycerate  (cytosol)
   Genes: hil:HICON_08940

23. ATP:alpha-D-glucose 6-phosphotransferase, EC 2.7.1.1, 2.7.1.2
   ATP + ALPHA-D-GLUCOSE <-> ADP + H+ + 6-O-phosphonato-alpha-D-glucopyranose  (cytosol)
   Genes: jas:FJQ89_01375

24. Enzyme N6-(Dihydrolipoyl)Lysine:Nad+ Oxidoreductase; Dihydrolipoyl Dehydrogenase, EC 1.8.1.4
   Dihydrolipoamide-E + NAD <-> NADH + H+ + Enzyme N6-(lipoyl)lysine  (cytosol)
   Genes: hif:HIBPF_06070 or spho:C3E99_02635

25. ALCOHOL-DEHYDROG-RXN, EC 1.1.1.1, 1.1.1.71
   Ethanol + NAD <-> NADH + H+ + Acetaldehyde  (cytosol)
   Genes: hiq:CGSHiGG_03525

26. 2-Phospho-D-glycerate 2,3-phosphomutase, EC 5.4.2.1, 5.4.2.11, 5.4.2.12
   3-Phosphoglycerate <-> 2-Phospho-D-glycerate  (cytosol)
   Genes: hit:NTHI0916

Genes: hit:NTHI1475, hip:CGSHiEE_05025, hiu:HIB_14820, hiw:NTHI477_00420, hik:HifGL_001424, hie:R2846_1518, hik:HifGL_000295, hin:HI1645, hit:NTHI0800, hin:HI1585, hin:HI1233, haeg:NCTC8502_00320, hin:HI1584, mol:YLM1_0215, mpz:Marpi_1565, carg:RSJ17_19510, hil:HICON_05860, hip:CGSHiEE_00370, salx:SALLE_v1c03860, hiq:CGSHiGG_02305, hil:HICON_08940, hif:HIBPF_06070, spho:C3E99_02635, hiq:CGSHiGG_03525, jas:FJQ89_01375, hin:HI0982, hih:NF38_07660, hiz:R2866_1450, hit:NTHI0916